# Metabolic pathways - Thalassolituus hydrocarboniclasticus (part 5 of 5)
KEGG pathway twan01100
Organism: Thalassolituus hydrocarboniclasticus (Prokaryotes > Bacteria > other Gammaproteobacteria > Thalassolituus)
Projected from a reference pathway through KEGG orthologs, so not all of it need apply to this organism.
Only part of this genome's gene assignments is listed here.

Further reactions
  (S)-3-Methyl-2-oxopentanoic acid <=> [Dihydrolipoyllysine-residue (2-methylpropanoyl)transferase] S-(2-methylbutanoyl)dihydrolipoyllysine. (S)-3-Methyl-2-oxopentanoic acid + Enzyme N6-(lipoyl)lysine <=> [Dihydrolipoyllysine-residue (2-methylpropanoyl)transferase] S-(2-methylbutanoyl)dihydrolipoyllysine + CO2 (R04225, EC 1.2.4.4). Catalysed by 2-oxoisovalerate dehydrogenase E1 component subunit alpha: pdhA.
  D-Fructose 1-phosphate <=> Glycerone phosphate. D-Fructose 1-phosphate <=> Glycerone phosphate + D-Glyceraldehyde (R02568, EC 4.1.2.13). Catalysed by fructose-bisphosphate aldolase, class II: fba.
  CTP <=> CMP. CTP + H2O <=> CMP + Diphosphate (R00515, EC 3.6.1.9, 3.6.1.-). Catalysed by nucleoside triphosphate diphosphatase: mazG; nucleoside triphosphate pyrophosphatase: maf (HUF19_02590).
  CMP <=> Cytidine. CMP + H2O <=> Cytidine + Orthophosphate (R00511, EC 3.1.3.5). Catalysed by 5'/3'-nucleotidase: surE.
  Cytidine <=> Cytosine. Cytidine + Orthophosphate <=> Cytosine + alpha-D-Ribose 1-phosphate (R02296, EC 2.4.2.2). Catalysed by purine/pyrimidine-nucleoside phosphorylase: HUF19_04515.
  CDP <=> CMP. ATP + CMP <=> ADP + CDP (R00512, EC 2.7.4.25). Catalysed by CMP/dCMP kinase: cmk (HUF19_11235).
  dCTP <=> dUTP. dCTP + H2O <=> dUTP + Ammonia (R02325, EC 3.5.4.13). Catalysed by dCTP deaminase: dcd (HUF19_11045).
  dUTP <=> UTP. UTP + Formate <=> dUTP + CO2 + H2O (R11635, EC 1.1.98.6). Catalysed by ribonucleoside-triphosphate reductase (formate): nrdD.
  CTP <=> dCTP. CTP + Formate <=> dCTP + CO2 + H2O (R11636, EC 1.1.98.6). Catalysed by ribonucleoside-triphosphate reductase (formate): nrdD.
  Glutaconyl-1-CoA <=> Crotonoyl-CoA. Glutaconyl-1-CoA <=> Crotonoyl-CoA + CO2 (R03028, EC 1.3.8.6, 7.2.4.5). Catalysed by carboxybiotin decarboxylase: HUF19_04385.
  L-Serine <=> 5,10-Methylenetetrahydromethanopterin. L-Serine + 5,6,7,8-Tetrahydromethanopterin <=> 5,10-Methylenetetrahydromethanopterin + Glycine + H2O (R09099, EC 2.1.2.1). Catalysed by glycine hydroxymethyltransferase: HUF19_02955.
  N-Acetyl-D-glucosamine <=> N-Acetyl-alpha-D-glucosamine 1-phosphate. N-Acetyl-D-glucosamine + ATP <=> N-Acetyl-alpha-D-glucosamine 1-phosphate + ADP (R08968, EC 2.7.1.162, 2.7.1.-). Catalysed by N-acetylmuramate 1-kinase: HUF19_14550.
  Chitobiose <=> N-Acetyl-D-glucosamine. Chitobiose + H2O <=> 2 N-Acetyl-D-glucosamine (R00022, EC 3.2.1.52). Catalysed by beta-N-acetylhexosaminidase: nagZ (HUF19_10525).
  Uroporphyrinogen I <=> Coproporphyrinogen I. Uroporphyrinogen I <=> Coproporphyrinogen I + 4 CO2 (R04972, EC 4.1.1.37). Catalysed by uroporphyrinogen decarboxylase: hemE.
  alpha-D-Ribose 1-phosphate <=> D-Ribose 5-phosphate (R01057, EC 5.4.2.2). Catalysed by phosphoglucomutase: HUF19_11065.
  UMP <=> UTP. UTP + H2O <=> UMP + Diphosphate (R00662, EC 3.6.1.9, 3.6.1.-). Catalysed by nucleoside triphosphate diphosphatase: mazG; nucleoside triphosphate pyrophosphatase: maf.
  UMP <=> Uridine. UMP + H2O <=> Uridine + Orthophosphate (R00963, EC 3.1.3.5). Catalysed by 5'/3'-nucleotidase: surE.
  UMP <=> Uracil. UMP + Diphosphate <=> Uracil + 5-Phospho-alpha-D-ribose 1-diphosphate (R00966, EC 2.4.2.9). Catalysed by uracil phosphoribosyltransferase: upp (HUF19_04620); pyrimidine operon attenuation protein / uracil phosphoribosyltransferase: pyrR (HUF19_01060).
  Thiamin diphosphate <=> Thiamin monophosphate. Thiamin diphosphate + H2O <=> Thiamin monophosphate + Orthophosphate (R00615, EC 3.6.1.-). Catalysed by ribosome biogenesis GTPase / thiamine phosphate phosphatase: rsgA.
  Thiamin diphosphate <=> Thiamin triphosphate. Thiamin diphosphate + ADP <=> Thiamin triphosphate + AMP (R11319, EC 2.7.4.3). Catalysed by adenylate kinase: adk.
  Menaquinone <=> Menaquinol. Menaquinone + H+ + NADH <=> Menaquinol + NAD+ (R02964, EC 1.6.5.2). Catalysed by NAD(P)H dehydrogenase (quinone): wrbA (HUF19_11460).
  2-Polyprenyl-6-methoxyphenol <=> 2-Polyprenyl-6-methoxy-1,4-benzoquinone. 2-Polyprenyl-6-methoxyphenol + Oxygen <=> 2-Polyprenyl-6-methoxy-1,4-benzoquinone + H2O (R08773, EC 1.14.13.-). Catalysed by 2-octaprenyl-6-methoxyphenol hydroxylase: ubiH.
  2-Polyprenyl-6-methoxy-1,4-benzoquinone <=> 2-Polyprenyl-3-methyl-6-methoxy-1,4-benzoquinone. 2-Polyprenyl-6-methoxy-1,4-benzoquinone + S-Adenosyl-L-methionine <=> 2-Polyprenyl-3-methyl-6-methoxy-1,4-benzoquinone + S-Adenosyl-L-homocysteine (R08774). Catalysed by demethylmenaquinone methyltransferase / 2-methoxy-6-polyprenyl-1,4-benzoquinol methylase: ubiE.
  2-Polyprenyl-3-methyl-6-methoxy-1,4-benzoquinone <=> 2-Polyprenyl-3-methyl-5-hydroxy-6-methoxy-1,4-benzoquinone. 2-Polyprenyl-3-methyl-6-methoxy-1,4-benzoquinone + Reduced acceptor + Oxygen <=> 2-Polyprenyl-3-methyl-5-hydroxy-6-methoxy-1,4-benzoquinone + Acceptor + H2O (R08775, EC 1.14.13.-). Catalysed by 3-demethoxyubiquinol 3-hydroxylase: coq7.
  Links Ubiquinol and Ubiquinone. 2 Ubiquinol + Oxygen + 4 H+ <=> 2 Ubiquinone + 2 H2O + 4 H+ (R11325, EC 7.1.1.7). Catalysed by cytochrome bd ubiquinol oxidase subunit II: cydB (HUF19_15860).
  meso-2,6-Diaminoheptanedioate <=> UDP-N-acetylmuramoyl-L-alanyl-gamma-D-glutamyl-meso-2,6-diaminopimelate. ATP + UDP-N-acetylmuramoyl-L-alanyl-D-glutamate + meso-2,6-Diaminoheptanedioate <=> ADP + Orthophosphate + UDP-N-acetylmuramoyl-L-alanyl-gamma-D-glutamyl-meso-2,6-diaminopimelate (R02788, EC 6.3.2.13). Catalysed by UDP-N-acetylmuramoyl-L-alanyl-D-glutamate--2,6-diaminopimelate ligase: HUF19_04715.
  UDP-N-acetylmuramoyl-L-alanyl-gamma-D-glutamyl-meso-2,6-diaminopimelate <=> UDP-N-acetylmuramoyl-L-alanyl-D-glutamyl-6-carboxy-L-lysyl-D-alanyl-D-alanine. ATP + UDP-N-acetylmuramoyl-L-alanyl-gamma-D-glutamyl-meso-2,6-diaminopimelate + D-Alanyl-D-alanine <=> ADP + Orthophosphate + UDP-N-acetylmuramoyl-L-alanyl-D-glutamyl-6-carboxy-L-lysyl-D-alanyl-D-alanine (R04617, EC 6.3.2.10). Catalysed by UDP-N-acetylmuramoyl-tripeptide--D-alanyl-D-alanine ligase: HUF19_04720.
  UDP-N-acetylmuramoyl-L-alanyl-D-glutamyl-6-carboxy-L-lysyl-D-alanyl-D-alanine <=> Undecaprenyl-diphospho-N-acetylmuramoyl-L-alanyl-D-glutamyl-meso-2,6-diaminopimeloyl-D-alanyl-D-alanine. UDP-N-acetylmuramoyl-L-alanyl-D-glutamyl-6-carboxy-L-lysyl-D-alanyl-D-alanine + di-trans,poly-cis-Undecaprenyl phosphate <=> UMP + Undecaprenyl-diphospho-N-acetylmuramoyl-L-alanyl-D-glutamyl-meso-2,6-diaminopimeloyl-D-alanyl-D-alanine (R05630, EC 2.7.8.13). Catalysed by phospho-N-acetylmuramoyl-pentapeptide-transferase: HUF19_04725.
  Undecaprenyl-diphospho-N-acetylmuramoyl-L-alanyl-D-glutamyl-meso-2,6-diaminopimeloyl-D-alanyl-D-alanine <=> Undecaprenyl-diphospho-N-acetylmuramoyl-(N-acetylglucosamine)-L-alanyl-D-glutamyl-meso-2,6-diaminopimeloyl-D-alanyl-D-alanine. Undecaprenyl-diphospho-N-acetylmuramoyl-L-alanyl-D-glutamyl-meso-2,6-diaminopimeloyl-D-alanyl-D-alanine + UDP-N-acetyl-alpha-D-glucosamine <=> Undecaprenyl-diphospho-N-acetylmuramoyl-(N-acetylglucosamine)-L-alanyl-D-glutamyl-meso-2,6-diaminopimeloyl-D-alanyl-D-alanine + UDP (R05032, EC 2.4.1.227). Catalysed by UDP-N-acetylglucosamine--N-acetylmuramyl-(pentapeptide) pyrophosphoryl-undecaprenol N-acetylglucosamine transferase: murG (HUF19_04740).
  UDP-glucose <=> D-Glucose 1-phosphate. UDP-glucose + H2O <=> UMP + D-Glucose 1-phosphate (R00287, EC 3.6.1.9). Catalysed by nucleoside triphosphate diphosphatase: mazG.
  3-Hydroxyanthranilate <=> Cinnavalininate. 2 3-Hydroxyanthranilate + 4 Oxygen <=> Cinnavalininate + 2 Superoxide + 2 Hydrogen peroxide + 2 H+ (R02670, EC 1.11.1.21). Catalysed by catalase-peroxidase: katG.
  Nicotinate D-ribonucleotide <=> Deamino-NAD+. Deamino-NAD+ + H2O <=> AMP + Nicotinate D-ribonucleotide (R03004, EC 3.6.1.22, 3.6.1.9). Catalysed by NAD+ diphosphatase: nudC (HUF19_01915); nucleoside triphosphate diphosphatase: mazG.
  Nicotinate D-ribonucleotide <=> Nicotinate D-ribonucleoside. Nicotinate D-ribonucleotide + H2O <=> Nicotinate D-ribonucleoside + Orthophosphate (R03346, EC 3.1.3.5). Catalysed by 5'/3'-nucleotidase: surE.
  NAD+ <=> NADP+. NADPH + NAD+ <=> NADP+ + NADH (R00112, EC 1.6.1.1). Catalysed by NAD(P) transhydrogenase: sthA (HUF19_08940).
  NAD+ <=> Nicotinamide. NAD+ + Histone N6-acetyl-L-lysine + H2O <=> Nicotinamide + Histone-L-lysine + O-Acetyl-ADP-ribose + H+ (R10633, EC 2.3.1.286). Catalysed by NAD-dependent protein deacetylase/lipoamidase: cobB (HUF19_06700).
  NAD+ <=> Nicotinamide. NAD+ + Protein N6-acetyl-L-lysine + H2O <=> Nicotinamide + Protein lysine + O-Acetyl-ADP-ribose + H+ (R10634, EC 2.3.1.286). Catalysed by NAD-dependent protein deacetylase/lipoamidase: cobB.
  dGDP <=> dGMP. ATP + dGMP <=> ADP + dGDP (R02090, EC 2.7.4.8). Catalysed by guanylate kinase: gmk.
  dCDP <=> dCMP. ATP + dCMP <=> ADP + dCDP (R01665, EC 2.7.4.25). Catalysed by CMP/dCMP kinase: cmk.
  Links Enzyme N6-(lipoyl)lysine + 4-Methyl-2-oxopentanoate and [Dihydrolipoyllysine-residue (2-methylpropanoyl)transferase] S-(3-methylbutanoyl)dihydrolipoyllysine. 4-Methyl-2-oxopentanoate + Enzyme N6-(lipoyl)lysine <=> [Dihydrolipoyllysine-residue (2-methylpropanoyl)transferase] S-(3-methylbutanoyl)dihydrolipoyllysine + CO2 (R01702, EC 1.2.4.4). Catalysed by 2-oxoisovalerate dehydrogenase E1 component subunit alpha: pdhA.
  L-Alanine <=> Pyruvate. L-Alanine + NAD+ + H2O <=> Pyruvate + Ammonia + NADH + H+ (R00396, EC 1.4.1.1). Catalysed by alanine dehydrogenase: ald (HUF19_07715).
  L-Alanine <=> D-Alanine (R00401, EC 5.1.1.1). Catalysed by alanine racemase: alr (HUF19_02195).
  Pyridoxal phosphate <=> Pyridoxamine phosphate. Pyridoxamine phosphate + H2O + Oxygen <=> Pyridoxal phosphate + Ammonia + Hydrogen peroxide (R00277, EC 1.4.3.5). Catalysed by pyridoxamine 5'-phosphate oxidase: pdxH.
  O-Phospho-L-serine <=> L-Cysteine. O-Phospho-L-serine + Hydrogen sulfide <=> L-Cysteine + Orthophosphate (R07274, EC 2.5.1.47). Catalysed by cysteine synthase: cysK.
  Thymine <=> Thymidine. Thymidine + Orthophosphate <=> Thymine + 2-Deoxy-D-ribose 1-phosphate (R01570, EC 2.4.2.2). Catalysed by purine/pyrimidine-nucleoside phosphorylase: HUF19_04515.
  dTTP <=> dTMP. dTTP + H2O <=> dTMP + Diphosphate (R11323, EC 3.6.1.9, 3.6.1.-). Catalysed by nucleoside triphosphate diphosphatase: mazG; nucleoside triphosphate pyrophosphatase: maf.
  Thymidine <=> dTMP. dTMP + H2O <=> Thymidine + Orthophosphate (R01569, EC 3.1.3.5). Catalysed by 5'/3'-nucleotidase: surE.
  7,8-Diaminononanoate <=> 8-Amino-7-(carboxyamino)nonanoate. 7,8-Diaminononanoate + CO2 <=> 8-Amino-7-(carboxyamino)nonanoate (R12933, EC 6.3.3.3). Catalysed by dethiobiotin synthetase: bioD.
  3-Hydroxypimeloyl-CoA <=> 3-Oxopimeloyl-CoA. 3-Hydroxypimeloyl-CoA + NAD+ <=> 3-Oxopimeloyl-CoA + NADH + H+ (R05305, EC 1.1.1.35). Catalysed by 3-hydroxyacyl-CoA dehydrogenase / enoyl-CoA hydratase / 3-hydroxybutyryl-CoA epimerase / enoyl-CoA isomerase: fadB.
  3-Oxopimeloyl-CoA <=> Glutaryl-CoA. 3-Oxopimeloyl-CoA + CoA <=> Glutaryl-CoA + Acetyl-CoA (R05586, EC 2.3.1.16). Catalysed by acetyl-CoA acyltransferase: fadA.
  Biotin <=> Biotinyl-5'-AMP. ATP + Biotin <=> Diphosphate + Biotinyl-5'-AMP (R01074, EC 6.3.4.15). Catalysed by BirA family transcriptional regulator, biotin operon repressor / biotin---[acetyl-CoA-carboxylase] ligase: birA (HUF19_16155).
  Biotinyl-5'-AMP <=> Holo-[carboxylase]. Biotinyl-5'-AMP + Apo-[carboxylase] <=> AMP + Holo-[carboxylase] (R05145, EC 6.3.4.15). Catalysed by BirA family transcriptional regulator, biotin operon repressor / biotin---[acetyl-CoA-carboxylase] ligase: birA.
  Urea <=> Urea-1-carboxylate. ATP + Urea + HCO3- <=> ADP + Orthophosphate + Urea-1-carboxylate (R00774, EC 6.3.4.6). Catalysed by urea/guanidine carboxylase: uca (HUF19_12060).
  Urea-1-carboxylate <=> CO2. Urea-1-carboxylate + H2O <=> 2 CO2 + 2 Ammonia (R00005, EC 3.5.1.54). Catalysed by allophanate hydrolase: atzF (HUF19_00715).
  Urea <=> HCO3-. Urea + 2 H2O <=> HCO3- + 2 Ammonia (R13420, EC 3.5.1.5). Catalysed by urease subunit alpha: ureC (HUF19_12235); urease subunit beta: HUF19_12230; urease subunit gamma: ureA (HUF19_12225).
  O-Acetyl-L-serine <=> S-Sulfo-L-cysteine. O-Acetyl-L-serine + Thiosulfate <=> S-Sulfo-L-cysteine + Acetate (R03132, EC 2.5.1.144). Catalysed by S-sulfo-L-cysteine synthase (O-acetyl-L-serine-dependent): cysM (HUF19_05390).
  N-Acylsphingosine <=> Sphingomyelin. Sphingomyelin + H2O <=> N-Acylsphingosine + Choline phosphate (R02541, EC 3.1.4.12). Catalysed by sphingomyelin phosphodiesterase: sph (HUF19_05015).
  S-Formylglutathione <=> Formate. S-Formylglutathione + H2O <=> Formate + Glutathione (R00527, EC 3.1.2.12). Catalysed by S-formylglutathione hydrolase: fghA (HUF19_11560).
  Trimethylamine <=> Trimethylamine N-oxide. Trimethylamine + 2 Ferricytochrome c + H2O <=> Trimethylamine N-oxide + 2 Ferrocytochrome c + 2 H+ (R02560, EC 1.7.2.3). Catalysed by trimethylamine-N-oxide reductase (cytochrome c): HUF19_16245.
  5-Oxoproline <=> L-Glutamate. ATP + 5-Oxoproline + 2 H2O <=> ADP + Orthophosphate + L-Glutamate (R00251, EC 3.5.2.9). Catalysed by 5-oxoprolinase (ATP-hydrolysing): HUF19_14100.
  Propanoate <=> Propanoyl-CoA. ATP + Propanoate + CoA <=> AMP + Diphosphate + Propanoyl-CoA (R00925, EC 6.2.1.1, 6.2.1.17). Catalysed by acetyl-CoA synthetase: acs, HUF19_13430; propionyl-CoA synthetase: HUF19_07920.
  Propanoate <=> Propanoyl-CoA. Acetyl-CoA + Propanoate <=> Acetate + Propanoyl-CoA (R00928, EC 2.8.3.1). Catalysed by propionate CoA-transferase: HUF19_16685.
  Propanoate <=> Propanoyl phosphate. ATP + Propanoate <=> ADP + Propanoyl phosphate (R01353, EC 2.7.2.1). Catalysed by acetate kinase: HUF19_06055.
  sn-Glycerol 3-phosphate <=> Glycerone phosphate. sn-Glycerol 3-phosphate + NAD+ <=> Glycerone phosphate + NADH + H+ (R00842, EC 1.1.1.94). Catalysed by glycerol-3-phosphate dehydrogenase (NAD(P)+): HUF19_09045.
  sn-Glycerol 3-phosphate <=> Glycerone phosphate. sn-Glycerol 3-phosphate + NADP+ <=> Glycerone phosphate + NADPH + H+ (R00844, EC 1.1.1.94). Catalysed by glycerol-3-phosphate dehydrogenase (NAD(P)+): HUF19_09045.
  sn-Glycerol 3-phosphate <=> Glycerol. ATP + Glycerol <=> ADP + sn-Glycerol 3-phosphate (R00847, EC 2.7.1.30). Catalysed by glycerol kinase: glpK (HUF19_12500).
  Ethanolamine <=> Acetaldehyde. Ethanolamine <=> Acetaldehyde + Ammonia (R00749, EC 4.3.1.7). Catalysed by ethanolamine ammonia-lyase small subunit: eutC (HUF19_16945).
  CDP-diacylglycerol <=> Phosphatidylglycerophosphate. CDP-diacylglycerol + sn-Glycerol 3-phosphate <=> CMP + Phosphatidylglycerophosphate (R01801, EC 2.7.8.5). Catalysed by CDP-diacylglycerol---glycerol-3-phosphate 3-phosphatidyltransferase: pgsA (HUF19_08765).
  Cardiolipin <=> Phosphatidylglycerol. 2 Phosphatidylglycerol <=> Cardiolipin + Glycerol (R07390, EC 2.7.8.-). Catalysed by cardiolipin synthase A/B: cls (HUF19_10115).
  D-Glucose 6-phosphate <=> D-Fructose 6-phosphate (R00771, EC 5.3.1.9). Catalysed by glucose-6-phosphate isomerase: pgi.
  Glutathione <=> Cys-Gly. Glutathione + H2O <=> Cys-Gly + L-Glutamate (R00494, EC 3.4.19.13). Catalysed by gamma-glutamyltranspeptidase / glutathione hydrolase: ggt (HUF19_17480).
  Cys-Gly <=> Glycine + L-Cysteine. Cys-Gly + H2O <=> L-Cysteine + Glycine (R00899, EC 3.4.11.2). Catalysed by aminopeptidase N: pepN (HUF19_06470).
  Glutathione <=> (5-L-Glutamyl)-L-amino acid. Glutathione + L-Amino acid <=> Cys-Gly + (5-L-Glutamyl)-L-amino acid (R01262, EC 2.3.2.2). Catalysed by gamma-glutamyltranspeptidase / glutathione hydrolase: ggt.
  Glutathione <=> R-S-Glutathione. RX + Glutathione <=> Halide + R-S-Glutathione (R03522, EC 2.5.1.18). Catalysed by glutathione S-transferase: HUF19_04535, HUF19_11485, HUF19_14735.
  R-S-Glutathione <=> R-S-Cysteinylglycine. R-S-Glutathione + H2O <=> R-S-Cysteinylglycine + L-Glutamate (R03916, EC 2.3.2.2). Catalysed by gamma-glutamyltranspeptidase / glutathione hydrolase: ggt.
  R-S-Cysteinylglycine <=> S-Substituted L-cysteine. R-S-Cysteinylglycine + H2O <=> S-Substituted L-cysteine + Glycine (R04951, EC 3.4.11.2). Catalysed by aminopeptidase N: pepN.
  Glutathione disulfide <=> Glutathione. 2 Glutathione + NADP+ <=> Glutathione disulfide + NADPH + H+ (R00115, EC 1.8.1.7). Catalysed by glutathione reductase (NADPH): gorA (HUF19_08670).
  Glutathione disulfide <=> Glutathione. Hydrogen peroxide + 2 Glutathione <=> Glutathione disulfide + 2 H2O (R00274, EC 1.11.1.9). Catalysed by glutathione peroxidase: HUF19_09490.
  4-Hydroxy-2-oxoglutarate <=> Glyoxylate. 4-Hydroxy-2-oxoglutarate <=> Pyruvate + Glyoxylate (R00470, EC 4.1.3.42). Catalysed by 2-dehydro-3-deoxyphosphogluconate aldolase / (4S)-4-hydroxy-2-oxoglutarate aldolase: eda.
  L-Asparagine <=> L-Aspartate. L-Asparagine + H2O <=> L-Aspartate + Ammonia (R00485, EC 3.5.1.1). Catalysed by L-asparaginase: ansA (HUF19_15385).
  ITP <=> IMP. ITP + H2O <=> IMP + Diphosphate (R00720, EC 3.6.1.66). Catalysed by XTP/dITP diphosphohydrolase: rdgB; nucleoside triphosphate diphosphatase: mazG.
  ITP <=> IDP. ATP + IDP <=> ADP + ITP (R00722, EC 2.7.4.6). Catalysed by nucleoside-diphosphate kinase: ndk.
  Ethanol <=> Acetaldehyde. Ethanol + NADP+ <=> Acetaldehyde + NADPH + H+ (R00746, EC 1.1.1.2). Catalysed by alcohol/geraniol dehydrogenase (NADP+): HUF19_02235.
  ADP-ribose <=> D-Ribose 5-phosphate. ADP-ribose + H2O <=> AMP + D-Ribose 5-phosphate (R01054, EC 3.6.1.13, 3.6.1.-). Catalysed by ADP-ribose diphosphatase: nudF (HUF19_17195); ADP compounds hydrolase: nudE (HUF19_00485).
  Cob(I)alamin <=> Cobamide coenzyme. ATP + Cob(I)alamin <=> Triphosphate + Cobamide coenzyme (R01492, EC 2.5.1.17). Catalysed by cob(I)alamin adenosyltransferase: cobO.
  Deoxycytidine <=> dCMP. dCMP + H2O <=> Deoxycytidine + Orthophosphate (R01664, EC 3.1.3.5). Catalysed by 5'/3'-nucleotidase: surE.
  Pyridoxal <=> Pyridoxamine. Pyridoxamine + H2O + Oxygen <=> Pyridoxal + Ammonia + Hydrogen peroxide (R01710, EC 1.4.3.5). Catalysed by pyridoxamine 5'-phosphate oxidase: pdxH.
  Pyridoxal <=> Pyridoxine. Pyridoxine + Oxygen <=> Pyridoxal + Hydrogen peroxide (R01711, EC 1.4.3.5). Catalysed by pyridoxamine 5'-phosphate oxidase: pdxH.
  Nicotinamide-beta-riboside <=> Nicotinamide D-ribonucleotide. Nicotinamide D-ribonucleotide + H2O <=> Nicotinamide-beta-riboside + Orthophosphate (R02323, EC 3.1.3.5). Catalysed by 5'/3'-nucleotidase: surE.
  Nicotinamide D-ribonucleotide <=> NAD+. NAD+ + H2O <=> AMP + Nicotinamide D-ribonucleotide (R00103, EC 3.6.1.22, 3.6.1.9). Catalysed by NAD+ diphosphatase: nudC; nucleoside triphosphate diphosphatase: mazG.
  Nicotinamide D-ribonucleotide <=> NAD+. ATP + Nicotinamide D-ribonucleotide <=> Diphosphate + NAD+ (R00137, EC 2.7.7.18). Catalysed by nicotinate-nucleotide adenylyltransferase: nadD.
  Deoxyuridine <=> dUMP. dUMP + H2O <=> Deoxyuridine + Orthophosphate (R02102, EC 3.1.3.5). Catalysed by 5'/3'-nucleotidase: surE.
  (R)-S-Lactoylglutathione <=> Methylglyoxal. (R)-S-Lactoylglutathione <=> Glutathione + Methylglyoxal (R02530, EC 4.4.1.5). Catalysed by lactoylglutathione lyase: gloA (HUF19_11925).
  beta-D-Fructose 6-phosphate <=> alpha-D-Glucose 6-phosphate. alpha-D-Glucose 6-phosphate <=> beta-D-Fructose 6-phosphate (R02740, EC 5.3.1.9). Catalysed by glucose-6-phosphate isomerase: pgi.
  (3R)-3-Hydroxyacyl-[acyl-carrier protein] <=> trans-2,3-Dehydroacyl-[acyl-carrier protein]. (3R)-3-Hydroxyacyl-[acyl-carrier protein] <=> trans-2,3-Dehydroacyl-[acyl-carrier protein] + H2O (R10208, EC 4.2.1.59). Catalysed by 3-hydroxyacyl-[acyl-carrier protein] dehydratase / trans-2-decenoyl-[acyl-carrier protein] isomerase: fabA; 3-hydroxyacyl-[acyl-carrier-protein] dehydratase: fabZ.
  UDP-N-acetylmuramoyl-L-alanine <=> UDP-N-acetylmuramoyl-L-alanyl-D-glutamate. ATP + UDP-N-acetylmuramoyl-L-alanine + D-Glutamate <=> ADP + Orthophosphate + UDP-N-acetylmuramoyl-L-alanyl-D-glutamate (R02783, EC 6.3.2.9). Catalysed by UDP-N-acetylmuramoylalanine--D-glutamate ligase: HUF19_04730.
  UDP-N-acetylmuramoyl-L-alanyl-gamma-D-glutamyl-L-lysine <=> UDPMurNAc(oyl-L-Ala-D-gamma-Glu-L-Lys-D-Ala-D-Ala). ATP + UDP-N-acetylmuramoyl-L-alanyl-gamma-D-glutamyl-L-lysine + D-Alanyl-D-alanine <=> ADP + Orthophosphate + UDPMurNAc(oyl-L-Ala-D-gamma-Glu-L-Lys-D-Ala-D-Ala) (R04573, EC 6.3.2.10). Catalysed by UDP-N-acetylmuramoyl-tripeptide--D-alanyl-D-alanine ligase: HUF19_04720.
  UDPMurNAc(oyl-L-Ala-D-gamma-Glu-L-Lys-D-Ala-D-Ala) <=> MurAc(oyl-L-Ala-D-gamma-Glu-L-Lys-D-Ala-D-Ala)-diphospho-undecaprenol. UDPMurNAc(oyl-L-Ala-D-gamma-Glu-L-Lys-D-Ala-D-Ala) + di-trans,poly-cis-Undecaprenyl phosphate <=> UMP + MurAc(oyl-L-Ala-D-gamma-Glu-L-Lys-D-Ala-D-Ala)-diphospho-undecaprenol (R05629, EC 2.7.8.13). Catalysed by phospho-N-acetylmuramoyl-pentapeptide-transferase: HUF19_04725.
  MurAc(oyl-L-Ala-D-gamma-Glu-L-Lys-D-Ala-D-Ala)-diphospho-undecaprenol <=> Undecaprenyl-diphospho-N-acetylmuramoyl-(N-acetylglucosamine)-L-alanyl-gamma-D-glutamyl-L-lysyl-D-alanyl-D-alanine. MurAc(oyl-L-Ala-D-gamma-Glu-L-Lys-D-Ala-D-Ala)-diphospho-undecaprenol + UDP-N-acetyl-alpha-D-glucosamine <=> Undecaprenyl-diphospho-N-acetylmuramoyl-(N-acetylglucosamine)-L-alanyl-gamma-D-glutamyl-L-lysyl-D-alanyl-D-alanine + UDP (R05662, EC 2.4.1.227). Catalysed by UDP-N-acetylglucosamine--N-acetylmuramyl-(pentapeptide) pyrophosphoryl-undecaprenol N-acetylglucosamine transferase: murG.
  XTP <=> Xanthosine 5'-phosphate. XTP + H2O <=> Xanthosine 5'-phosphate + Diphosphate (R02720, EC 3.6.1.66). Catalysed by XTP/dITP diphosphohydrolase: rdgB.
  UDP-N-acetylmuramoyl-L-alanine <=> UDP-N-acetylmuramate. ATP + UDP-N-acetylmuramate + L-Alanine <=> ADP + Orthophosphate + UDP-N-acetylmuramoyl-L-alanine (R03193, EC 6.3.2.8). Catalysed by UDP-N-acetylmuramate--alanine ligase: murC (HUF19_04745).
  3'-AMP <=> Adenosine. 3'-AMP + H2O <=> Adenosine + Orthophosphate (R01562, EC 3.1.3.6). Catalysed by 5'/3'-nucleotidase: surE.
  3'-UMP <=> Uridine. 3'-UMP + H2O <=> Uridine + Orthophosphate (R01877, EC 3.1.3.6). Catalysed by 5'/3'-nucleotidase: surE.
  Cyanate <=> Carbamate. Cyanate + H+ + HCO3- <=> CO2 + Carbamate (R03546, EC 4.2.1.104). Catalysed by cyanate lyase: cynS (HUF19_18000).
  Carbamate <=> Carbamoyl phosphate. ATP + Carbamate <=> ADP + Carbamoyl phosphate (R01395, EC 6.3.5.5). Catalysed by carbamoyl-phosphate synthase large subunit: carB; carbamoyl-phosphate synthase small subunit: carA.
  Hydrogen selenide <=> Selenophosphoric acid. ATP + Hydrogen selenide + H2O <=> AMP + Selenophosphoric acid + Orthophosphate (R03595, EC 2.7.9.3). Catalysed by selenide, water dikinase: selD (HUF19_16760).
  Glutaminyl-tRNA <=> L-Glutamine. ATP + L-Glutamine + tRNA(Gln) <=> AMP + Diphosphate + Glutaminyl-tRNA (R03652, EC 6.1.1.18). Catalysed by glutaminyl-tRNA synthetase: HUF19_09230.
  Phylloquinone <=> Phylloquinol. Phylloquinone + NADH + H+ <=> Phylloquinol + NAD+ (R03816, EC 1.6.5.2). Catalysed by NAD(P)H dehydrogenase (quinone): wrbA.
  Glutaminyl-tRNA <=> L-Glutamyl-tRNA(Gln). Glutaminyl-tRNA + L-Glutamate + Orthophosphate + ADP <=> L-Glutamyl-tRNA(Gln) + L-Glutamine + ATP + H2O (R03905, EC 6.3.5.7). Catalysed by aspartyl-tRNA(Asn)/glutamyl-tRNA(Gln) amidotransferase subunit A: gatA (HUF19_02565); aspartyl-tRNA(Asn)/glutamyl-tRNA(Gln) amidotransferase subunit B: gatB (HUF19_02560); aspartyl-tRNA(Asn)/glutamyl-tRNA(Gln) amidotransferase subunit C: gatC (HUF19_02570).
  3'-CMP <=> Cytidine. 3'-CMP + H2O <=> Cytidine + Orthophosphate (R02370, EC 3.1.3.6). Catalysed by 5'/3'-nucleotidase: surE.
  3-Hydroxyisovaleryl-CoA <=> 3-Methylcrotonyl-CoA. 3-Hydroxyisovaleryl-CoA <=> 3-Methylcrotonyl-CoA + H2O (R04137, EC 4.2.1.17). Catalysed by 3-hydroxyacyl-CoA dehydrogenase / enoyl-CoA hydratase / 3-hydroxybutyryl-CoA epimerase / enoyl-CoA isomerase: fadB.
  2-Aminoethylphosphonate <=> Phosphonoacetaldehyde. 2-Aminoethylphosphonate + Pyruvate <=> Phosphonoacetaldehyde + L-Alanine (R04152, EC 2.6.1.37). Catalysed by 2-aminoethylphosphonate-pyruvate transaminase: phnW (HUF19_06280).
  (2S,3S)-3-Hydroxy-2-methylbutanoyl-CoA <=> 2-Methylacetoacetyl-CoA. (2S,3S)-3-Hydroxy-2-methylbutanoyl-CoA + NAD+ <=> 2-Methylacetoacetyl-CoA + NADH + H+ (R04203, EC 1.1.1.35). Catalysed by 3-hydroxyacyl-CoA dehydrogenase / enoyl-CoA hydratase / 3-hydroxybutyryl-CoA epimerase / enoyl-CoA isomerase: fadB.
  (2S,3S)-3-Hydroxy-2-methylbutanoyl-CoA <=> 2-Methylbut-2-enoyl-CoA. (2S,3S)-3-Hydroxy-2-methylbutanoyl-CoA <=> 2-Methylbut-2-enoyl-CoA + H2O (R04204, EC 4.2.1.17). Catalysed by 3-hydroxyacyl-CoA dehydrogenase / enoyl-CoA hydratase / 3-hydroxybutyryl-CoA epimerase / enoyl-CoA isomerase: fadB.
  Selenohomocysteine <=> L-Selenomethionine. Selenohomocysteine + 5-Methyltetrahydropteroyltri-L-glutamate <=> L-Selenomethionine + Tetrahydropteroyltri-L-glutamate (R09365, EC 2.1.1.13, 2.1.1.14). Catalysed by 5-methyltetrahydrofolate--homocysteine methyltransferase: metH; 5-methyltetrahydropteroyltriglutamate--homocysteine methyltransferase: metE.
  L-Selenomethionine <=> Selenomethionyl-tRNA(Met). ATP + L-Selenomethionine + tRNA(Met) <=> AMP + Diphosphate + Selenomethionyl-tRNA(Met) (R04773, EC 6.1.1.10). Catalysed by methionyl-tRNA synthetase: metG (HUF19_12200).
  Guanosine 3'-phosphate <=> Guanosine. Guanosine 3'-phosphate + H2O <=> Guanosine + Orthophosphate (R02148, EC 3.1.3.6). Catalysed by 5'/3'-nucleotidase: surE.
  gamma-L-Glutamyl-L-2-aminobutyrate <=> Ophthalmate. ATP + gamma-L-Glutamyl-L-2-aminobutyrate + Glycine <=> ADP + Orthophosphate + Ophthalmate (R10994, EC 6.3.2.3). Catalysed by glutathione synthase: gshB.
  H. pylori KDO2-lipid IVA <=> Stearoyl-KDO2-lipid IVA. Octadecanoyl-[acyl-carrier protein] + H. pylori KDO2-lipid IVA <=> Stearoyl-KDO2-lipid IVA + Acyl-carrier protein (R12193, EC 2.3.1.-). Catalysed by Kdo2-lipid IVA lauroyltransferase/acyltransferase: lpxL.
  Acyl-[acyl-carrier protein] + Malonyl-[acyl-carrier protein] <=> 3-Oxoacyl-[acyl-carrier protein] + CO2 + Acyl-carrier protein (R02768, EC 2.3.1.179, 2.3.1.41). Catalysed by 3-oxoacyl-[acyl-carrier-protein] synthase I: fabB; 3-oxoacyl-[acyl-carrier-protein] synthase II: fabF.

Other genes on the map
  ccoN (HUF19_09930): cytochrome c oxidase cbb3-type subunit I [K00404; EC 7.1.1.9]
  ccoO (HUF19_09935): cytochrome c oxidase cbb3-type subunit II [K00405]
  ccoP (HUF19_09945): cytochrome c oxidase cbb3-type subunit III [K00406]
  petA (HUF19_02525): ubiquinol-cytochrome c reductase iron-sulfur subunit [K00411; EC 7.1.1.8]
  cydX (HUF19_15855): cytochrome bd-I ubiquinol oxidase subunit X [K00424; EC 7.1.1.7]
  atpB (HUF19_18070): F-type H+-transporting ATPase subunit a [K02108]
  HUF19_18060: F0F1 ATP synthase subunit B [K02109]
  atpE (HUF19_18065): F-type H+-transporting ATPase subunit c [K02110]
  atpD (HUF19_18040): F-type H+/Na+-transporting ATPase subunit beta [K02112; EC 7.1.2.2, 7.2.2.1]
  atpG (HUF19_18045): F-type H+-transporting ATPase subunit gamma [K02115]
  ctaD (HUF19_15350): cytochrome c oxidase subunit I [K02274; EC 7.1.1.9]
  coxB (HUF19_15355): cytochrome c oxidase subunit II [K02275; EC 7.1.1.9]
  HUF19_15340: cytochrome c oxidase subunit 3 [K02276; EC 7.1.1.9]
  waaC (HUF19_01125): lipopolysaccharide heptosyltransferase I [K02841; EC 2.4.99.23]
  waaC (HUF19_07805): lipopolysaccharide heptosyltransferase I [K02841; EC 2.4.99.23]
  HUF19_04710: penicillin-binding protein 2 [K03587; EC 3.4.16.4]
  mrcB (HUF19_01290): penicillin-binding protein 1B [K05365; EC 2.4.99.28, 3.4.16.4]
  HUF19_01720: penicillin-binding protein 1A [K05366; EC 2.4.99.28, 3.4.16.4]
  pbpC (HUF19_11900): penicillin-binding protein 1C [K05367; EC 2.4.99.28]
  mrdA (HUF19_03765): penicillin-binding protein 2 [K05515; EC 3.4.16.4]
  HUF19_03835: D-alanyl-D-alanine carboxypeptidase [K07258; EC 3.4.16.4]

Modules complete in this genome
  Valine/isoleucine biosynthesis, pyruvate => valine / 2-oxobutanoate => isoleucine (M00019)
  Serine biosynthesis, glycerate-3P => serine (M00020)
  Cysteine biosynthesis, serine => cysteine (M00021)
  Shikimate pathway, phosphoenolpyruvate + erythrose-4P => chorismate (M00022)
  Tryptophan biosynthesis, chorismate => tryptophan (M00023)
  Riboflavin biosynthesis, plants and bacteria, GTP => riboflavin/FMN/FAD (M00125)
  Histidine biosynthesis, PRPP => histidine (M00026)
  Ornithine biosynthesis, glutamate => ornithine (M00028)
  De novo purine biosynthesis, PRPP + glutamine => IMP (M00048)
  Adenine ribonucleotide biosynthesis, IMP => ADP,ATP (M00049)
  Guanine ribonucleotide biosynthesis, IMP => GDP,GTP (M00050)
  Cytochrome c oxidase, cbb3-type (M00156)
  Ectoine biosynthesis, aspartate => ectoine (M00033)
  Deoxyribonucleotide biosynthesis, ADP/GDP/CDP/UDP => dATP/dGTP/dCTP/dUTP (M00053)
  Leucine degradation, leucine => acetoacetate + acetyl-CoA (M00036)
  beta-Oxidation, acyl-CoA synthesis (M00086)
  CMP-KDO biosynthesis, ribulose-5P => CMP-KDO (M00063)
  ADP-LDmanHep biosynthesis, sedoheptulose-7P => ADP-LDmanHep (M00064)
  Succinate dehydrogenase, prokaryotes (M00149)
  Citrate cycle, first carbon oxidation, oxaloacetate => 2-oxoglutarate (M00010)
  Citrate cycle, second carbon oxidation, 2-oxoglutarate => oxaloacetate (M00011)
  Gluconeogenesis, oxaloacetate => fructose-6P (M00003)
  Pantothenate biosynthesis, valine/L-aspartate => pantothenate (M00119)
  Pentose phosphate pathway, non-oxidative phase, fructose-6P => ribose-5P (M00007)
  Lysine biosynthesis, succinyl-DAP pathway, aspartate => lysine (M00016)
  Biotin biosynthesis, pimeloyl-ACP/CoA => biotin (M00123)
  Pyridoxal phosphate biosynthesis, erythrose-4P => pyridoxal-P (M00124)
  Denitrification, nitrate => nitrogen (M00529)
  Cytochrome bc1 complex respiratory unit (M00151)
  Cytochrome c oxidase, prokaryotes (M00155)
  Betaine biosynthesis, choline => betaine (M00555)
  Glycine cleavage system (M00621)
  Dissimilatory nitrate reduction, nitrate => ammonia (M00530)
  Isoleucine biosynthesis, threonine => 2-oxobutanoate => isoleucine (M00570)
  F-type ATPase, prokaryotes and chloroplasts (M00157)
  Phosphate acetyltransferase-acetate kinase pathway, acetyl-CoA => acetate (M00579)
  Leucine biosynthesis, 2-oxoisovalerate => 2-oxoisocaproate (M00432)
  Fatty acid biosynthesis, elongation (M00083)
  Pyruvate oxidation, pyruvate => acetyl-CoA (M00307)
  beta-Oxidation (M00087)
  Phosphatidylethanolamine (PE) biosynthesis, PA => PS => PE (M00093)
  Arginine biosynthesis, ornithine => arginine (M00844)
  dTDP-L-Rha biosynthesis, Glc-1P => dTDP-L-Rha (M00793)
  Lipoic acid biosynthesis, plants and bacteria, octanoyl-ACP => dihydrolipoyl-E2/H (M00881)
  Molybdenum cofactor biosynthesis, GTP => molybdenum cofactor (M00880)
  Pyrimidine deoxyribonucleotide biosynthesis, UDP => dTTP (M00938)
  Guanine ribonucleotide degradation, GMP => Urate (M00959)
  UDP-GlcNAc biosynthesis, prokaryotes, Fru-6P => UDP-GlcNAc (M00909)
  Adenine ribonucleotide degradation, AMP => Urate (M00958)
  UDP-MurNAc biosynthesis, Fru-6P => UDP-MurNAc (M00995)
  UDP-MurNAc biosynthesis, anhMurNAc => UDP-MurNAc (M00996)
  Methylcitrate cycle (M00982)

Related pathways
  Glycolysis / Gluconeogenesis; Citrate cycle (TCA cycle); Pentose phosphate pathway; Pentose and glucuronate interconversions; Fructose and mannose metabolism; Galactose metabolism; Ascorbate and aldarate metabolism; Fatty acid biosynthesis; Fatty acid degradation; Ubiquinone and other terpenoid-quinone biosynthesis; Oxidative phosphorylation; Arginine biosynthesis; Purine metabolism; Pyrimidine metabolism; Alanine, aspartate and glutamate metabolism; Glycine, serine and threonine metabolism; Monobactam biosynthesis; Cysteine and methionine metabolism; Valine, leucine and isoleucine degradation; Valine, leucine and isoleucine biosynthesis; Lysine biosynthesis; Lysine degradation; Arginine and proline metabolism; Carbapenem biosynthesis; Histidine metabolism; Tyrosine metabolism; Phenylalanine metabolism; Benzoate degradation; Tryptophan metabolism; Phenylalanine, tyrosine and tryptophan biosynthesis; Novobiocin biosynthesis; beta-Alanine metabolism; Taurine and hypotaurine metabolism; Phosphonate and phosphinate metabolism; Selenocompound metabolism; Cyanoamino acid metabolism; D-Amino acid metabolism; Glutathione metabolism; Starch and sucrose metabolism; Amino sugar and nucleotide sugar metabolism; Streptomycin biosynthesis; Polyketide sugar unit biosynthesis; Acarbose and validamycin biosynthesis; Lipopolysaccharide biosynthesis; O-Antigen nucleotide sugar biosynthesis; Exopolysaccharide biosynthesis; Peptidoglycan biosynthesis; Teichoic acid biosynthesis; Glycerolipid metabolism; Inositol phosphate metabolism; Glycerophospholipid metabolism; alpha-Linolenic acid metabolism; Pyruvate metabolism; Chloroalkane and chloroalkene degradation; Naphthalene degradation; Aminobenzoate degradation; Glyoxylate and dicarboxylate metabolism; Nitrotoluene degradation; Propanoate metabolism; Styrene degradation; Butanoate metabolism; C5-Branched dibasic acid metabolism; One carbon pool by folate; Methane metabolism; Carbon fixation by Calvin cycle; Other carbon fixation pathways; Thiamine metabolism; Riboflavin metabolism; Vitamin B6 metabolism; Nicotinate and nicotinamide metabolism; Pantothenate and CoA biosynthesis; Biotin metabolism; Lipoic acid metabolism; Folate biosynthesis; Atrazine degradation; Porphyrin metabolism; Terpenoid backbone biosynthesis; Pinene, camphor and geraniol degradation; Nitrogen metabolism; Sulfur metabolism; Caprolactam degradation; Biosynthesis of various plant secondary metabolites; Biosynthesis of unsaturated fatty acids
